# Metabolic pathways - Thermomonas brevis (part 4 of 7)
KEGG pathway tbv01100
Organism: Thermomonas brevis (Prokaryotes > Bacteria > other Gammaproteobacteria > Thermomonas)
Derived from the reference map by orthology, which does not show that the pathway is active here.

[Methionine salvage pathway (module M00034, partly present)]
Step 5: 5-Methylthio-D-ribose <=> S-Methyl-5-thio-D-ribose 1-phosphate. Reaction R04143. No gene is listed for this step.
* Alternative to steps 4-5: 5'-Methylthioadenosine <=> S-Methyl-5-thio-D-ribose 1-phosphate. 5'-Methylthioadenosine + Orthophosphate <=> Adenine + S-Methyl-5-thio-D-ribose 1-phosphate (R01402, EC 2.4.2.28). Catalysed by purine-nucleoside/S-methyl-5'-thioadenosine phosphorylase / adenosine deaminase: pgeF (H9L17_05730).
Step 6: S-Methyl-5-thio-D-ribose 1-phosphate <=> S-Methyl-5-thio-D-ribulose 1-phosphate (R04420, EC 5.3.1.23). Catalysed by methylthioribose-1-phosphate isomerase: mtnA (H9L17_01585).
Step 7: S-Methyl-5-thio-D-ribulose 1-phosphate <=> 2,3-Diketo-5-methylthiopentyl-1-phosphate. S-Methyl-5-thio-D-ribulose 1-phosphate <=> 2,3-Diketo-5-methylthiopentyl-1-phosphate + H2O (R07392, EC 4.2.1.109). Catalysed by methylthioribulose-1-phosphate dehydratase: H9L17_14765.
Step 8: 2,3-Diketo-5-methylthiopentyl-1-phosphate <=> 2-Hydroxy-3-keto-5-methylthiopentenyl-1-phosphate. Reaction R07393. No gene is listed for this step.
Step 9: 2-Hydroxy-3-keto-5-methylthiopentenyl-1-phosphate <=> 1,2-Dihydroxy-5-(methylthio)pent-1-en-3-one. Reaction R07394. No gene is listed for this step.
* Alternative to steps 8-9: 2,3-Diketo-5-methylthiopentyl-1-phosphate <=> 1,2-Dihydroxy-5-(methylthio)pent-1-en-3-one. 2,3-Diketo-5-methylthiopentyl-1-phosphate + H2O <=> 1,2-Dihydroxy-5-(methylthio)pent-1-en-3-one + Orthophosphate (R07395, EC 3.1.3.77). Catalysed by enolase-phosphatase E1: mtnC (H9L17_14755).
Step 10: 1,2-Dihydroxy-5-(methylthio)pent-1-en-3-one <=> 4-Methylthio-2-oxobutanoic acid. 1,2-Dihydroxy-5-(methylthio)pent-1-en-3-one + Oxygen <=> 4-Methylthio-2-oxobutanoic acid + Formate (R07364, EC 1.13.11.54). Catalysed by 1,2-dihydroxy-3-keto-5-methylthiopentene dioxygenase: H9L17_14760.
Step 11: 4-Methylthio-2-oxobutanoic acid => L-Methionine. Reaction R07396 or R12507. No gene is listed for this step.

[Ubiquinone biosynthesis, prokaryotes, chorismate (+ polyprenyl-PP) => ubiquinol (module M00117, partly present)]
Step 1: Chorismate <=> 4-Hydroxybenzoate. 4-Hydroxybenzoate + Pyruvate <=> Chorismate (R01302, EC 4.1.3.40). Catalysed by chorismate lyase / 3-hydroxybenzoate synthase: H9L17_07380.
Step 2: 4-Hydroxybenzoate + all-trans-Polyprenyl diphosphate <=> 4-Hydroxy-3-polyprenylbenzoate. all-trans-Polyprenyl diphosphate + 4-Hydroxybenzoate <=> 4-Hydroxy-3-polyprenylbenzoate + Diphosphate (R05000, EC 2.5.1.39). Catalysed by 4-hydroxybenzoate polyprenyltransferase: ubiA (H9L17_08130).
Step 3: 4-Hydroxy-3-polyprenylbenzoate <=> 2-Polyprenylphenol. 2-Polyprenylphenol + CO2 <=> 4-Hydroxy-3-polyprenylbenzoate (R04985, EC 4.1.1.98). Catalysed by 4-hydroxy-3-polyprenylbenzoate decarboxylase: H9L17_03665.
Step 4: 2-Polyprenylphenol <=> 2-Polyprenyl-6-hydroxyphenol. Reaction R08768. No gene is listed for this step.
Step 5: 2-Polyprenyl-6-hydroxyphenol <=> 2-Polyprenyl-6-methoxyphenol. 2-Polyprenyl-6-hydroxyphenol + S-Adenosyl-L-methionine <=> 2-Polyprenyl-6-methoxyphenol + S-Adenosyl-L-homocysteine (R08769, EC 2.1.1.222). Catalysed by 2-polyprenyl-6-hydroxyphenyl methylase / 3-demethylubiquinone-9 3-methyltransferase: ubiG (H9L17_02360).
Step 6: 2-Polyprenyl-6-methoxyphenol <=> 2-Methoxy-6-all-trans-polyprenyl-1,4-benzoquinol. 2-Polyprenyl-6-methoxyphenol + Oxygen <=> 2-Methoxy-6-all-trans-polyprenyl-1,4-benzoquinol + H2O (R12658, EC 1.14.13.-). Catalysed by 2-octaprenyl-6-methoxyphenol hydroxylase: ubiH (H9L17_11760).
Step 7: 2-Methoxy-6-all-trans-polyprenyl-1,4-benzoquinol <=> 5-Methoxy-2-methyl-3-(all-trans-polyprenyl)benzene-1,4-diol. S-Adenosyl-L-methionine + 2-Methoxy-6-all-trans-polyprenyl-1,4-benzoquinol <=> S-Adenosyl-L-homocysteine + 5-Methoxy-2-methyl-3-(all-trans-polyprenyl)benzene-1,4-diol (R09737, EC 2.1.1.201). Catalysed by demethylmenaquinone methyltransferase / 2-methoxy-6-polyprenyl-1,4-benzoquinol methylase: ubiE (H9L17_09245).
Step 8: 5-Methoxy-2-methyl-3-(all-trans-polyprenyl)benzene-1,4-diol <=> 3-Demethylubiquinol. 5-Methoxy-2-methyl-3-(all-trans-polyprenyl)benzene-1,4-diol + Reduced acceptor + Oxygen <=> 3-Demethylubiquinol + Acceptor + H2O (R12067, EC 1.14.99.60). Catalysed by 3-demethoxyubiquinol 3-hydroxylase: H9L17_11765; 3-demethoxyubiquinol 3-hydroxylase: coq7 (H9L17_07020).
Step 9: 3-Demethylubiquinol <=> Ubiquinol. S-Adenosyl-L-methionine + 3-Demethylubiquinol <=> S-Adenosyl-L-homocysteine + Ubiquinol (R12657, EC 2.1.1.64). Catalysed by 2-polyprenyl-6-hydroxyphenyl methylase / 3-demethylubiquinone-9 3-methyltransferase: ubiG.

[C5 isoprenoid biosynthesis, non-mevalonate pathway (module M00096, partly present)]
Step 1: D-Glyceraldehyde 3-phosphate + Pyruvate <=> 1-Deoxy-D-xylulose 5-phosphate. Pyruvate + D-Glyceraldehyde 3-phosphate <=> 1-Deoxy-D-xylulose 5-phosphate + CO2 (R05636, EC 2.2.1.7). Catalysed by 1-deoxy-D-xylulose-5-phosphate synthase: dxs (H9L17_04050).
Step 2: 1-Deoxy-D-xylulose 5-phosphate <=> 2-C-Methyl-D-erythritol 4-phosphate. 2-C-Methyl-D-erythritol 4-phosphate + NADP+ <=> 1-Deoxy-D-xylulose 5-phosphate + NADPH + H+ (R05688, EC 1.1.1.267). Catalysed by 1-deoxy-D-xylulose-5-phosphate reductoisomerase: H9L17_13060.
Step 3: 2-C-Methyl-D-erythritol 4-phosphate <=> 4-(Cytidine 5'-diphospho)-2-C-methyl-D-erythritol. 2-C-Methyl-D-erythritol 4-phosphate + CTP <=> 4-(Cytidine 5'-diphospho)-2-C-methyl-D-erythritol + Diphosphate (R05633, EC 2.7.7.60). Catalysed by 2-C-methyl-D-erythritol 4-phosphate cytidylyltransferase: H9L17_12720.
Step 4: 4-(Cytidine 5'-diphospho)-2-C-methyl-D-erythritol <=> 2-Phospho-4-(cytidine 5'-diphospho)-2-C-methyl-D-erythritol. 4-(Cytidine 5'-diphospho)-2-C-methyl-D-erythritol + ATP <=> 2-Phospho-4-(cytidine 5'-diphospho)-2-C-methyl-D-erythritol + ADP (R05634, EC 2.7.1.148). Catalysed by 4-diphosphocytidyl-2-C-methyl-D-erythritol kinase: ispE (H9L17_11975).
Step 5: 2-Phospho-4-(cytidine 5'-diphospho)-2-C-methyl-D-erythritol <=> 2-C-Methyl-D-erythritol 2,4-cyclodiphosphate. 2-Phospho-4-(cytidine 5'-diphospho)-2-C-methyl-D-erythritol <=> 2-C-Methyl-D-erythritol 2,4-cyclodiphosphate + CMP (R05637, EC 4.6.1.12). Catalysed by 2-C-methyl-D-erythritol 2,4-cyclodiphosphate synthase: ispF (H9L17_12725).
Step 6: 2-C-Methyl-D-erythritol 2,4-cyclodiphosphate <=> 1-Hydroxy-2-methyl-2-butenyl 4-diphosphate. 2-C-Methyl-D-erythritol 2,4-cyclodiphosphate + 2 Reduced ferredoxin <=> 1-Hydroxy-2-methyl-2-butenyl 4-diphosphate + H2O + 2 Oxidized ferredoxin (R08689, EC 1.17.7.1). Catalysed by (E)-4-hydroxy-3-methylbut-2-enyl-diphosphate synthase: ispG (H9L17_02700). Alternatively: 1-Hydroxy-2-methyl-2-butenyl 4-diphosphate + H2O + Oxidized flavodoxin <=> 2-C-Methyl-D-erythritol 2,4-cyclodiphosphate + Reduced flavodoxin (R10859, EC 1.17.7.3). Catalysed by (E)-4-hydroxy-3-methylbut-2-enyl-diphosphate synthase: ispG.
Step 7: 1-Hydroxy-2-methyl-2-butenyl 4-diphosphate <=> Isopentenyl diphosphate. 1-Hydroxy-2-methyl-2-butenyl 4-diphosphate + 2 Reduced ferredoxin + 2 H+ <=> Isopentenyl diphosphate + 2 Oxidized ferredoxin + H2O (R05884, EC 1.17.7.4). Catalysed by 4-hydroxy-3-methylbut-2-en-1-yl diphosphate reductase: ispH (H9L17_13900).
Step 8: Isopentenyl diphosphate <=> Dimethylallyl diphosphate. Reaction R01123. No gene is listed for this step.

[Ubiquinone biosynthesis, O2-independent, prokaryotes, chorismate (+ polyprenyl-PP) => ubiquinol (module M00989, partly present)]
Step 1: Chorismate <=> 4-Hydroxybenzoate. Reaction R01302 (H9L17_07380), as in step 1 of module M00117.
Step 2: 4-Hydroxybenzoate + all-trans-Polyprenyl diphosphate <=> 4-Hydroxy-3-polyprenylbenzoate. Reaction R05000 (ubiA), as in step 2 of module M00117.
Step 3: 4-Hydroxy-3-polyprenylbenzoate <=> 2-Polyprenylphenol. Reaction R04985 (H9L17_03665), as in step 3 of module M00117.
Step 4: 2-Polyprenylphenol <=> 2-Polyprenyl-6-hydroxyphenol. 2-Polyprenylphenol + Prephenate + Acceptor <=> 2-Polyprenyl-6-hydroxyphenol + Phenylpyruvate + CO2 + Reduced acceptor (R13439, EC 1.97.1.15). Catalysed by 2-(all-trans-polyprenyl)phenol 6-hydroxylase (prephenate) UbiU: H9L17_03675; 2-(all-trans-polyprenyl)phenol 6-hydroxylase (prephenate) UbiV: H9L17_03680.
Step 5: 2-Polyprenyl-6-hydroxyphenol <=> 2-Polyprenyl-6-methoxyphenol. Reaction R08769 (ubiG), as in step 5 of module M00117.
Step 6: 2-Polyprenyl-6-methoxyphenol <=> 2-Methoxy-6-all-trans-polyprenyl-1,4-benzoquinol. 2-Polyprenyl-6-methoxyphenol + Prephenate + Acceptor <=> 2-Methoxy-6-all-trans-polyprenyl-1,4-benzoquinol + Phenylpyruvate + CO2 + Reduced acceptor (R13440, EC 1.97.1.15). Catalysed by 2-(all-trans-polyprenyl)phenol 6-hydroxylase (prephenate) UbiU: H9L17_03675; 2-(all-trans-polyprenyl)phenol 6-hydroxylase (prephenate) UbiV: H9L17_03680.
Step 7: 2-Methoxy-6-all-trans-polyprenyl-1,4-benzoquinol <=> 5-Methoxy-2-methyl-3-(all-trans-polyprenyl)benzene-1,4-diol. Reaction R09737 (ubiE), as in step 7 of module M00117.
Step 8: 5-Methoxy-2-methyl-3-(all-trans-polyprenyl)benzene-1,4-diol <=> 3-Demethylubiquinol. 5-Methoxy-2-methyl-3-(all-trans-polyprenyl)benzene-1,4-diol + Prephenate + Acceptor <=> 3-Demethylubiquinol + Phenylpyruvate + CO2 + Reduced acceptor (R13441, EC 1.97.1.15). Catalysed by 2-(all-trans-polyprenyl)phenol 6-hydroxylase (prephenate) UbiU: H9L17_03675; 2-(all-trans-polyprenyl)phenol 6-hydroxylase (prephenate) UbiV: H9L17_03680.
Step 9: 3-Demethylubiquinol <=> Ubiquinol. Reaction R12657 (ubiG), as in step 9 of module M00117.

[Riboflavin biosynthesis, plants and bacteria, GTP => riboflavin/FMN/FAD (module M00125, partly present)]
Step 1: GTP <=> 2,5-Diamino-6-(5-phospho-D-ribosylamino)pyrimidin-4(3H)-one. GTP + 4 H2O <=> Formate + 2,5-Diamino-6-(5-phospho-D-ribosylamino)pyrimidin-4(3H)-one + 2 Orthophosphate (R00425, EC 3.5.4.25). Catalysed by 3,4-dihydroxy 2-butanone 4-phosphate synthase / GTP cyclohydrolase II: ribB (H9L17_10590).
Step 2: 2,5-Diamino-6-(5-phospho-D-ribosylamino)pyrimidin-4(3H)-one <=> 5-Amino-6-(5'-phosphoribosylamino)uracil. Reaction R03459. No gene is listed for this step.
Step 3: 5-Amino-6-(5'-phosphoribosylamino)uracil <=> 5-Amino-6-(5'-phospho-D-ribitylamino)uracil. Reaction R03458. No gene is listed for this step.
Step 4: 5-Amino-6-(5'-phospho-D-ribitylamino)uracil <=> 5-Amino-6-(1-D-ribitylamino)uracil. 5-Amino-6-(5'-phospho-D-ribitylamino)uracil + H2O <=> 5-Amino-6-(1-D-ribitylamino)uracil + Orthophosphate (R07280, EC 3.1.3.104). Catalysed by FMN hydrolase / 5-amino-6-(5-phospho-D-ribitylamino)uracil phosphatase: H9L17_09470.
Step 5: New starting compound: D-Ribulose 5-phosphate <=> L-3,4-Dihydroxybutan-2-one 4-phosphate. D-Ribulose 5-phosphate <=> L-3,4-Dihydroxybutan-2-one 4-phosphate + Formate (R07281, EC 4.1.99.12). Catalysed by 3,4-dihydroxy 2-butanone 4-phosphate synthase / GTP cyclohydrolase II: ribB.
Step 6: 5-Amino-6-(1-D-ribitylamino)uracil + L-3,4-Dihydroxybutan-2-one 4-phosphate <=> 6,7-Dimethyl-8-(D-ribityl)lumazine. 5-Amino-6-(1-D-ribitylamino)uracil + L-3,4-Dihydroxybutan-2-one 4-phosphate <=> 6,7-Dimethyl-8-(D-ribityl)lumazine + 2 H2O + Orthophosphate (R04457, EC 2.5.1.78). Catalysed by 6,7-dimethyl-8-ribityllumazine synthase: H9L17_10595.
Step 7: 6,7-Dimethyl-8-(D-ribityl)lumazine <=> Riboflavin. 2 6,7-Dimethyl-8-(D-ribityl)lumazine <=> Riboflavin + 5-Amino-6-(1-D-ribitylamino)uracil (R00066, EC 2.5.1.9). Catalysed by riboflavin synthase: H9L17_10585.
Step 8: Riboflavin <=> FMN. ATP + Riboflavin <=> ADP + FMN (R00549, EC 2.7.1.26). Catalysed by riboflavin kinase / FMN adenylyltransferase: H9L17_13885.
Step 9: FMN <=> FAD. ATP + FMN <=> Diphosphate + FAD (R00161, EC 2.7.7.2). Catalysed by riboflavin kinase / FMN adenylyltransferase: H9L17_13885.

[Lysine degradation, bacteria, L-lysine => glutarate => succinate/acetyl-CoA (module M00957, partly present)]
Step 1: L-Lysine <=> 5-Aminopentanamide. Reaction R00449. No gene is listed for this step.
Step 2: 5-Aminopentanamide <=> 5-Aminopentanoate. Reaction R02273. No gene is listed for this step.
Step 3: 5-Aminopentanoate <=> 5-Oxopentanoate. 5-Aminopentanoate + 2-Oxoglutarate <=> 5-Oxopentanoate + L-Glutamate (R02274, EC 2.6.1.48). Catalysed by 4-aminobutyrate aminotransferase / (S)-3-amino-2-methylpropionate transaminase / 5-aminovalerate transaminase: gabT (H9L17_08075).
Step 4: 5-Oxopentanoate <=> Glutarate. 5-Oxopentanoate + NAD+ + H2O <=> Glutarate + NADH + H+ (R02401, EC 1.2.1.20). Catalysed by succinate-semialdehyde dehydrogenase / glutarate-semialdehyde dehydrogenase: H9L17_08110.
Step 5: Glutarate + 2-Oxoglutarate <=> (S)-2-Hydroxyglutarate + Succinate. Reaction R12216. No gene is listed for this step.
Step 6: (S)-2-Hydroxyglutarate <=> 2-Oxoglutarate. Reaction R12217. No gene is listed for this step.
Step 7: From the product of step 4: Glutarate <=> Glutaryl-CoA. Glutarate + Succinyl-CoA <=> Glutaryl-CoA + Succinate (R13035, EC 2.8.3.-). Catalysed by glutaryl-CoA transferase: H9L17_08070.
Step 8: Glutaryl-CoA <=> Crotonoyl-CoA. Glutaryl-CoA + Electron-transferring flavoprotein <=> Crotonoyl-CoA + Reduced electron-transferring flavoprotein + CO2 (R02488, EC 1.3.8.6). Catalysed by glutaryl-CoA dehydrogenase: H9L17_02250.
Step 9: Crotonoyl-CoA <=> (S)-3-Hydroxybutanoyl-CoA. Reaction R03026 (H9L17_13810, H9L17_04315), as in step 26 of module M00087.
Step 10: (S)-3-Hydroxybutanoyl-CoA <=> Acetoacetyl-CoA. Reaction R01975 (H9L17_04315, H9L17_01275), as in step 27 of module M00087.
Step 11: Acetoacetyl-CoA <=> Acetyl-CoA. Reaction R00238 (H9L17_07740, H9L17_14950, H9L17_01280), as in step 28 of module M00087.

[NAD biosynthesis, tryptophan => quinolinate => NAD (module M00912, partly present)]
Step 1: L-Tryptophan <=> L-Formylkynurenine. L-Tryptophan + Oxygen <=> L-Formylkynurenine (R00678, EC 1.13.11.11). Catalysed by tryptophan 2,3-dioxygenase: H9L17_07230.
Step 2: L-Formylkynurenine <=> L-Kynurenine. Reaction R01959. No gene is listed for this step.
Step 3: L-Kynurenine <=> 3-Hydroxy-L-kynurenine. L-Kynurenine + Oxygen + NADPH + H+ <=> 3-Hydroxy-L-kynurenine + NADP+ + H2O (R01960, EC 1.14.13.9). Catalysed by kynurenine 3-monooxygenase: H9L17_00135.
Step 4: 3-Hydroxy-L-kynurenine <=> 3-Hydroxyanthranilate. 3-Hydroxy-L-kynurenine + H2O <=> 3-Hydroxyanthranilate + L-Alanine (R02668, EC 3.7.1.3). Catalysed by kynureninase: kynU (H9L17_00145).
Step 5: 3-Hydroxyanthranilate <=> 2-Amino-3-carboxymuconate semialdehyde. 3-Hydroxyanthranilate + Oxygen <=> 2-Amino-3-carboxymuconate semialdehyde (R02665, EC 1.13.11.6). Catalysed by 3-hydroxyanthranilate 3,4-dioxygenase: H9L17_01820.
Step 6: 2-Amino-3-carboxymuconate semialdehyde <=> Quinolinate. Quinolinate + H2O <=> 2-Amino-3-carboxymuconate semialdehyde (R04293). Non-enzymatic.
Step 7: Quinolinate <=> Nicotinate D-ribonucleotide. Reaction R03348 (nadC), as in step 3 of module M00115.
Step 8: Nicotinate D-ribonucleotide <=> Deamino-NAD+. Reaction R03005 (nadD, H9L17_07660), as in step 4 of module M00115.
Step 9: Deamino-NAD+ <=> NAD+. Reaction R00257 (H9L17_05745), as in step 5 of module M00115.

[Tryptophan metabolism, tryptophan => kynurenine => 2-aminomuconate (module M00038, partly present)]
Step 1: L-Tryptophan <=> L-Formylkynurenine. Reaction R00678 (H9L17_07230), as in step 1 of module M00912.
Step 2: L-Formylkynurenine <=> L-Kynurenine. Reaction R01959. No gene is listed for this step.
Step 3: L-Kynurenine <=> 3-Hydroxy-L-kynurenine. Reaction R01960 (H9L17_00135), as in step 3 of module M00912.
Step 4: 3-Hydroxy-L-kynurenine <=> 3-Hydroxyanthranilate. Reaction R02668 (kynU), as in step 4 of module M00912.
Step 5: 3-Hydroxyanthranilate <=> 2-Amino-3-carboxymuconate semialdehyde. Reaction R02665 (H9L17_01820), as in step 5 of module M00912.
Step 6: 2-Amino-3-carboxymuconate semialdehyde <=> 2-Aminomuconate semialdehyde. 2-Amino-3-carboxymuconate semialdehyde <=> 2-Aminomuconate semialdehyde + CO2 (R04323, EC 4.1.1.45). Catalysed by aminocarboxymuconate-semialdehyde decarboxylase: H9L17_00150.
Step 7: 2-Aminomuconate semialdehyde <=> 2-Aminomuconate. 2-Aminomuconate semialdehyde + NAD+ + H2O <=> 2-Aminomuconate + H+ + NADH (R03889, EC 1.2.1.32). Catalysed by aminomuconate-semialdehyde/2-hydroxymuconate-6-semialdehyde dehydrogenase: H9L17_01795.

[Thiamine biosynthesis, prokaryotes, AIR (+ DXP/glycine) => TMP/TPP (module M00895, partly present)]
Step 1: Sulfur-carrier protein <=> Adenylyl-[sulfur-carrier protein]. Reaction R07459. No gene is listed for this step.
Step 2: Adenylyl-[sulfur-carrier protein] <=> Thiocarboxy-[sulfur-carrier protein]. Reaction R07461. No gene is listed for this step.
Step 3: New starting compound: Glycine <=> Iminoglycine. Glycine + Oxygen <=> Iminoglycine + Hydrogen peroxide (R07463, EC 1.4.3.19). Catalysed by glycine oxidase: H9L17_09210.
Step 4: 1-Deoxy-D-xylulose 5-phosphate + Iminoglycine + Thiocarboxy-[sulfur-carrier protein] <=> 2-[(2R,5Z)-2-Carboxy-4-methylthiazol-5(2H)-ylidene]ethyl phosphate. 1-Deoxy-D-xylulose 5-phosphate + Iminoglycine + Thiocarboxy-[sulfur-carrier protein] <=> 2-[(2R,5Z)-2-Carboxy-4-methylthiazol-5(2H)-ylidene]ethyl phosphate + Sulfur-carrier protein + 2 H2O (R10247, EC 2.8.1.10). Catalysed by thiazole synthase: H9L17_09220.
Step 5: 2-[(2R,5Z)-2-Carboxy-4-methylthiazol-5(2H)-ylidene]ethyl phosphate <=> 2-(2-Carboxy-4-methylthiazol-5-yl)ethyl phosphate. Reaction R09977. No gene is listed for this step.
Step 6: New starting compound: Aminoimidazole ribotide <=> 4-Amino-2-methyl-5-(phosphooxymethyl)pyrimidine. Aminoimidazole ribotide + S-Adenosyl-L-methionine <=> 4-Amino-2-methyl-5-(phosphooxymethyl)pyrimidine + 5'-Deoxyadenosine + L-Methionine + Formate + CO (R03472, EC 4.1.99.17). Catalysed by phosphomethylpyrimidine synthase: thiC (H9L17_09205).
Step 7: 4-Amino-2-methyl-5-(phosphooxymethyl)pyrimidine <=> 4-Amino-5-hydroxymethyl-2-methylpyrimidine diphosphate. ATP + 4-Amino-2-methyl-5-(phosphooxymethyl)pyrimidine <=> ADP + 4-Amino-5-hydroxymethyl-2-methylpyrimidine diphosphate (R04509, EC 2.7.4.7). Catalysed by hydroxymethylpyrimidine/phosphomethylpyrimidine kinase: thiD (H9L17_09230).
Step 8: 4-Amino-5-hydroxymethyl-2-methylpyrimidine diphosphate + 2-(2-Carboxy-4-methylthiazol-5-yl)ethyl phosphate <=> Thiamin monophosphate. 4-Amino-5-hydroxymethyl-2-methylpyrimidine diphosphate + 2-(2-Carboxy-4-methylthiazol-5-yl)ethyl phosphate <=> Thiamin monophosphate + Diphosphate + CO2 (R10712, EC 2.5.1.3). Catalysed by thiamine-phosphate pyrophosphorylase: H9L17_09225.
Step 9: Thiamin monophosphate <=> Thiamin diphosphate. ATP + Thiamin monophosphate <=> ADP + Thiamin diphosphate (R00617, EC 2.7.4.16). Catalysed by thiamine-monophosphate kinase: thiL (H9L17_10605).

[Tyrosine degradation, tyrosine => homogentisate (module M00044, partly present)]
Step 1: L-Tyrosine <=> 3-(4-Hydroxyphenyl)pyruvate. L-Tyrosine + 2-Oxoglutarate <=> 3-(4-Hydroxyphenyl)pyruvate + L-Glutamate (R00734, EC 2.6.1.1, 2.6.1.9). Catalysed by aspartate aminotransferase: H9L17_12265; histidinol-phosphate aminotransferase: H9L17_00015, H9L17_14710.
Step 2: 3-(4-Hydroxyphenyl)pyruvate <=> Homogentisate. 3-(4-Hydroxyphenyl)pyruvate + Oxygen <=> Homogentisate + CO2 (R02521, EC 1.13.11.27). Catalysed by 4-hydroxyphenylpyruvate dioxygenase: hppD (H9L17_07170).
Step 3: Homogentisate <=> 4-Maleylacetoacetate. Homogentisate + Oxygen <=> 4-Maleylacetoacetate (R02519, EC 1.13.11.5). Catalysed by homogentisate 1,2-dioxygenase: H9L17_07165.
Step 4: 4-Maleylacetoacetate <=> 4-Fumarylacetoacetate (R03181, EC 5.2.1.2). Catalysed by maleylacetoacetate isomerase: maiA (H9L17_06990).
Step 5: 4-Fumarylacetoacetate <=> Acetoacetate + Fumarate. Acetoacetate + Fumarate <=> 4-Fumarylacetoacetate + H2O (R01364, EC 3.7.1.2). Catalysed by fumarylacetoacetate (FAA) hydrolase: H9L17_06995.

[Pyridoxal phosphate biosynthesis, erythrose-4P => pyridoxal-P (module M00124, partly present)]
Step 1: D-Erythrose 4-phosphate <=> 4-Phospho-D-erythronate. Reaction R01825. No gene is listed for this step.
Step 2: 4-Phospho-D-erythronate <=> 2-Oxo-3-hydroxy-4-phosphobutanoate. Reaction R04210. No gene is listed for this step.
Step 3: 2-Oxo-3-hydroxy-4-phosphobutanoate <=> O-Phospho-4-hydroxy-L-threonine. O-Phospho-4-hydroxy-L-threonine + 2-Oxoglutarate <=> 2-Oxo-3-hydroxy-4-phosphobutanoate + L-Glutamate (R05085, EC 2.6.1.52). Catalysed by phosphoserine aminotransferase: serC (H9L17_00005).
Step 4: O-Phospho-4-hydroxy-L-threonine <=> 2-Amino-3-oxo-4-phosphonooxybutyrate. O-Phospho-4-hydroxy-L-threonine + NAD+ <=> 2-Amino-3-oxo-4-phosphonooxybutyrate + NADH + H+ (R05681, EC 1.1.1.262). Catalysed by 4-hydroxythreonine-4-phosphate dehydrogenase: pdxA (H9L17_11730).
Step 5: 2-Amino-3-oxo-4-phosphonooxybutyrate <=> 3-Amino-2-oxopropyl phosphate. 2-Amino-3-oxo-4-phosphonooxybutyrate <=> 3-Amino-2-oxopropyl phosphate + CO2 (R07406, EC 1.1.1.262). Catalysed by 4-hydroxythreonine-4-phosphate dehydrogenase: pdxA.
Step 6: 3-Amino-2-oxopropyl phosphate <=> Pyridoxine phosphate. 3-Amino-2-oxopropyl phosphate + 1-Deoxy-D-xylulose 5-phosphate <=> Pyridoxine phosphate + Orthophosphate + 2 H2O (R05838, EC 2.6.99.2). Catalysed by pyridoxine 5-phosphate synthase: H9L17_08450.
Step 7: Pyridoxine phosphate <=> Pyridoxal phosphate. Pyridoxine phosphate + Oxygen <=> Hydrogen peroxide + Pyridoxal phosphate (R00278, EC 1.4.3.5). Catalysed by pyridoxamine 5'-phosphate oxidase: pdxH (H9L17_05155).

[Pantothenate biosynthesis, valine/L-aspartate => pantothenate (module M00119, partly present)]
Step 1: L-Valine <=> 3-Methyl-2-oxobutanoic acid. Reaction R01214 (H9L17_11420), as in step 5 of module M00019.
Step 2: 3-Methyl-2-oxobutanoic acid <=> 2-Dehydropantoate. 5,10-Methylenetetrahydrofolate + 3-Methyl-2-oxobutanoic acid + H2O <=> Tetrahydrofolate + 2-Dehydropantoate (R01226, EC 2.1.2.11). Catalysed by 3-methyl-2-oxobutanoate hydroxymethyltransferase: panB (H9L17_02765).
Step 3: 2-Dehydropantoate <=> (R)-Pantoate. Reaction R02472. No gene is listed for this step.
Step 4: New starting compound: L-Aspartate <=> beta-Alanine. L-Aspartate <=> beta-Alanine + CO2 (R00489, EC 4.1.1.11). Catalysed by aspartate 1-decarboxylase: H9L17_02755.
Step 5: (R)-Pantoate + beta-Alanine <=> Pantothenate. ATP + (R)-Pantoate + beta-Alanine <=> AMP + Diphosphate + Pantothenate (R02473, EC 6.3.2.1). Catalysed by pantoate--beta-alanine ligase: H9L17_02760.

[Denitrification, nitrate => nitrogen (module M00529, partly present)]
Step 1: Nitrate <=> Nitrite. Nitrite + Acceptor + H2O <=> Nitrate + Reduced acceptor (R00798, EC 1.7.99.-). Catalysed by nitrate reductase / nitrite oxidoreductase, alpha subunit: H9L17_14005; nitrate reductase / nitrite oxidoreductase, beta subunit: narH (H9L17_14010); nitrate reductase gamma subunit: narI (H9L17_14020).
Step 2: Nitrite <=> Nitric oxide. Nitric oxide + H2O + Ferricytochrome c <=> Nitrite + Ferrocytochrome c + H+ (R00783, EC 1.7.2.1). Catalysed by nitrite reductase (NO-forming): nirK (H9L17_03720). Alternatively: Nitric oxide + H2O + Oxidized azurin <=> Nitrite + Reduced azurin + H+ (R00785, EC 1.7.2.1). Catalysed by nitrite reductase (NO-forming): nirK.
Step 3: Nitric oxide <=> Nitrous oxide. 2 Nitric oxide + 2 Ferrocytochrome c + 2 H+ <=> Nitrous oxide + 2 Ferricytochrome c + H2O (R00294, EC 1.7.2.5). Catalysed by nitric oxide reductase subunit B: H9L17_03640.
Step 4: Nitrous oxide <=> Nitrogen. Reaction R02804. No gene is listed for this step.

[Molybdenum cofactor biosynthesis, GTP => molybdenum cofactor (module M00880, partly present)]
Step 1: GTP <=> (8S)-3',8-Cyclo-7,8-dihydroguanosine 5'-triphosphate. GTP + S-Adenosyl-L-methionine + Reduced acceptor <=> (8S)-3',8-Cyclo-7,8-dihydroguanosine 5'-triphosphate + 5'-Deoxyadenosine + L-Methionine + Acceptor (R09394, EC 4.1.99.22). Catalysed by GTP 3',8-cyclase: moaA (H9L17_13960).
Step 2: (8S)-3',8-Cyclo-7,8-dihydroguanosine 5'-triphosphate <=> Precursor Z. (8S)-3',8-Cyclo-7,8-dihydroguanosine 5'-triphosphate + H2O <=> Precursor Z + Diphosphate (R11372, EC 4.6.1.17). Catalysed by cyclic pyranopterin monophosphate synthase: H9L17_13965.
Step 3: Precursor Z <=> Molybdopterin. Precursor Z + 2 Thiocarboxy-[sulfur-carrier protein] <=> Molybdopterin + 2 Sulfur-carrier protein (R09395, EC 2.8.1.12). Catalysed by molybdopterin synthase catalytic subunit: H9L17_13980.
Step 4: Molybdopterin <=> Adenylated molybdopterin. Reaction R09726. No gene is listed for this step.
Step 5: Adenylated molybdopterin <=> Molybdoenzyme molybdenum cofactor. Adenylated molybdopterin + Molybdate <=> Molybdoenzyme molybdenum cofactor + AMP + H2O (R09735, EC 2.10.1.1). Catalysed by molybdopterin molybdotransferase: H9L17_13970.

[Adenine ribonucleotide degradation, AMP => Urate (module M00958, partly present)]
Step 1: AMP <=> IMP. Reaction R00181. No gene is listed for this step.
Step 2: IMP <=> Inosine. IMP + H2O <=> Inosine + Orthophosphate (R01126, EC 3.1.3.5). Catalysed by 5'-nucleotidase: H9L17_00120; 5'/3'-nucleotidase: surE (H9L17_12745).
Step 3: From the substrate of step 1: AMP <=> Adenosine. AMP + H2O <=> Adenosine + Orthophosphate (R00183, EC 3.1.3.5). Catalysed by 5'-nucleotidase: H9L17_00120; 5'/3'-nucleotidase: surE.
Step 4: Adenosine <=> Inosine. Adenosine + H2O <=> Inosine + Ammonia (R01560, EC 3.5.4.4). Catalysed by purine-nucleoside/S-methyl-5'-thioadenosine phosphorylase / adenosine deaminase: pgeF.
Step 5: Inosine <=> Hypoxanthine. Inosine + Orthophosphate <=> Hypoxanthine + alpha-D-Ribose 1-phosphate (R01863, EC 2.4.2.1). Catalysed by purine-nucleoside phosphorylase: deoD (H9L17_15700); purine-nucleoside/S-methyl-5'-thioadenosine phosphorylase / adenosine deaminase: pgeF.
Step 6: Hypoxanthine <=> Xanthine. Reaction R01768 or R01769. No gene is listed for this step.
Step 7: Xanthine <=> Urate. Reaction R02103 or R02107. No gene is listed for this step.

[Ornithine-ammonia cycle (module M00978, partly present)]
Step 1: Ammonia <=> L-Glutamine. ATP + L-Glutamate + Ammonia <=> ADP + Orthophosphate + L-Glutamine (R00253, EC 6.3.1.2). Catalysed by glutamine synthetase: glnA (H9L17_07500).
Step 2: L-Glutamine <=> Carbamoyl phosphate. 2 ATP + L-Glutamine + HCO3- + H2O <=> 2 ADP + Orthophosphate + L-Glutamate + Carbamoyl phosphate (R00575, EC 6.3.5.5). Catalysed by carbamoyl-phosphate synthase large subunit: carB (H9L17_00200); carbamoyl-phosphate synthase small subunit: carA (H9L17_00195).
Step 3: Carbamoyl phosphate <=> L-Citrulline. Reaction R01398. No gene is listed for this step.
Step 4: L-Citrulline <=> N-(L-Arginino)succinate. Reaction R01954 (H9L17_14630), as in step 7 of module M00845.
Step 5: N-(L-Arginino)succinate <=> L-Arginine. Reaction R01086 (argH), as in step 8 of module M00845.
Step 6: L-Arginine <=> CO2 + Ammonia. Reaction R13308. No gene is listed for this step.

[Tyrosine biosynthesis, chorismate => HPP => tyrosine (module M00025, partly present)]
Step 1: Chorismate <=> Prephenate (R01715, EC 5.4.99.5). Catalysed by chorismate mutase / prephenate dehydratase: pheA (H9L17_00010).
Step 2: Prephenate <=> 3-(4-Hydroxyphenyl)pyruvate. Prephenate + NAD+ <=> 3-(4-Hydroxyphenyl)pyruvate + CO2 + NADH + H+ (R01728, EC 1.3.1.12). Catalysed by prephenate dehydrogenase: H9L17_00180.
Step 3: 3-(4-Hydroxyphenyl)pyruvate <=> L-Tyrosine. Reaction R00734 (H9L17_12265, H9L17_00015, H9L17_14710), as in step 1 of module M00044.

[GABA (gamma-Aminobutyrate) shunt (module M00027, partly present)]
Step 1: L-Glutamate <=> 4-Aminobutanoate. Reaction R00261. No gene is listed for this step.
Step 2: 4-Aminobutanoate <=> Succinate semialdehyde. 4-Aminobutanoate + 2-Oxoglutarate <=> Succinate semialdehyde + L-Glutamate (R01648, EC 2.6.1.19). Catalysed by 4-aminobutyrate aminotransferase / (S)-3-amino-2-methylpropionate transaminase / 5-aminovalerate transaminase: gabT.
Step 3: Succinate semialdehyde <=> Succinate. Succinate semialdehyde + NAD+ + H2O <=> Succinate + NADH + H+ (R00713, EC 1.2.1.16). Catalysed by succinate-semialdehyde dehydrogenase / glutarate-semialdehyde dehydrogenase: H9L17_08110. Alternatively: Succinate semialdehyde + NADP+ + H2O <=> Succinate + NADPH + H+ (R00714, EC 1.2.1.16, 1.2.1.79). Catalysed by succinate-semialdehyde dehydrogenase / glutarate-semialdehyde dehydrogenase: H9L17_08110.

[Methionine degradation (module M00035, partly present)]
Step 1: L-Methionine <=> S-Adenosyl-L-methionine. Reaction R00177 (H9L17_11475), as in step 1 of module M00034.
Step 2: S-Adenosyl-L-methionine <=> S-Adenosyl-L-homocysteine. S-Adenosyl-L-methionine + DNA cytosine <=> S-Adenosyl-L-homocysteine + 5-Methylcytosine in DNA (R04858, EC 2.1.1.37). Catalysed by DNA (cytosine-5)-methyltransferase 1: H9L17_08945, H9L17_09565.
Step 3: S-Adenosyl-L-homocysteine <=> L-Homocysteine. S-Adenosyl-L-homocysteine + H2O <=> Adenosine + L-Homocysteine (R00192, EC 3.13.2.1). Catalysed by adenosylhomocysteinase: H9L17_11455.
Step 4: L-Serine + L-Homocysteine <=> L-Cystathionine. Reaction R01290. No gene is listed for this step.

[C1-unit interconversion, prokaryotes (module M00140, partly present)]
Step 1: Tetrahydrofolate <=> 5,10-Methylenetetrahydrofolate. 5,10-Methylenetetrahydrofolate + Glycine + H2O <=> Tetrahydrofolate + L-Serine (R00945, EC 2.1.2.1). Catalysed by glycine hydroxymethyltransferase: H9L17_10565.
Step 2: 5,10-Methylenetetrahydrofolate <=> 5,10-Methenyltetrahydrofolate. 5,10-Methylenetetrahydrofolate + NADP+ <=> 5,10-Methenyltetrahydrofolate + NADPH (R01220, EC 1.5.1.5). Catalysed by methylenetetrahydrofolate dehydrogenase (NADP+) / methenyltetrahydrofolate cyclohydrolase: folD (H9L17_01225).
Step 3: 5,10-Methenyltetrahydrofolate <=> 10-Formyltetrahydrofolate. 5,10-Methenyltetrahydrofolate + H2O <=> 10-Formyltetrahydrofolate + H+ (R01655, EC 3.5.4.9). Catalysed by methylenetetrahydrofolate dehydrogenase (NADP+) / methenyltetrahydrofolate cyclohydrolase: folD.
Step 4: 10-Formyltetrahydrofolate <=> Tetrahydrofolate. Reaction R00943. No gene is listed for this step.

[Coenzyme A biosynthesis, pantothenate => CoA (module M00120, partly present)]
Step 1: Pantothenate <=> D-4'-Phosphopantothenate. ATP + Pantothenate <=> ADP + D-4'-Phosphopantothenate (R03018, EC 2.7.1.33). Catalysed by type III pantothenate kinase: H9L17_09715.
Step 2: D-4'-Phosphopantothenate <=> (R)-4'-Phosphopantothenoyl-L-cysteine. Reaction R04230 or R04231. No gene is listed for this step.
Step 3: (R)-4'-Phosphopantothenoyl-L-cysteine <=> Pantetheine 4'-phosphate. Reaction R03269. No gene is listed for this step.
Step 4: Pantetheine 4'-phosphate <=> Dephospho-CoA. ATP + Pantetheine 4'-phosphate <=> Diphosphate + Dephospho-CoA (R03035, EC 2.7.7.3). Catalysed by pantetheine-phosphate adenylyltransferase: coaD (H9L17_03245).
Step 5: Dephospho-CoA <=> CoA. ATP + Dephospho-CoA <=> ADP + CoA (R00130, EC 2.7.1.24). Catalysed by dephospho-CoA kinase: H9L17_10760.

[Isoleucine biosynthesis, pyruvate => 2-oxobutanoate (module M00535, partly present)]
Step 1: Pyruvate <=> (R)-2-Methylmalate. Reaction R07399. No gene is listed for this step.
Step 2: (R)-2-Methylmalate <=> 2-Methylmaleate. (R)-2-Methylmalate <=> 2-Methylmaleate + H2O (R03896, EC 4.2.1.35). Catalysed by 3-isopropylmalate/(R)-2-methylmalate dehydratase large subunit: leuC; 3-isopropylmalate/(R)-2-methylmalate dehydratase small subunit: leuD.
Step 3: 2-Methylmaleate <=> D-erythro-3-Methylmalate. 2-Methylmaleate + H2O <=> D-erythro-3-Methylmalate (R03898, EC 4.2.1.35). Catalysed by 3-isopropylmalate/(R)-2-methylmalate dehydratase large subunit: leuC; 3-isopropylmalate/(R)-2-methylmalate dehydratase small subunit: leuD.
Step 4: D-erythro-3-Methylmalate <=> 2-Oxobutanoate. 2-Oxobutanoate + CO2 + NADH + H+ <=> D-erythro-3-Methylmalate + NAD+ (R00994, EC 1.1.1.85). Catalysed by 3-isopropylmalate dehydrogenase: leuB.

[Hydroxyproline degradation, trans-4-hydroxy-L-proline => 2-oxoglutarate (module M00948, partly present)]
Step 1: Hydroxyproline <=> cis-4-Hydroxy-D-proline (R03296, EC 5.1.1.8). Catalysed by 4-hydroxyproline epimerase: H9L17_07610.
Step 2: cis-4-Hydroxy-D-proline <=> 1-Pyrroline-4-hydroxy-2-carboxylate. Reaction R11428. No gene is listed for this step.
Step 3: 1-Pyrroline-4-hydroxy-2-carboxylate <=> 2,5-Dioxopentanoate. 1-Pyrroline-4-hydroxy-2-carboxylate + H2O <=> 2,5-Dioxopentanoate + Ammonia (R02280, EC 3.5.4.22). Catalysed by 1-pyrroline-4-hydroxy-2-carboxylate deaminase: H9L17_07615.
Step 4: 2,5-Dioxopentanoate <=> 2-Oxoglutarate. 2,5-Dioxopentanoate + NADP+ + H2O <=> 2-Oxoglutarate + NADPH + H+ (R00264, EC 1.2.1.26). Catalysed by 2,5-dioxopentanoate dehydrogenase: H9L17_07620.
